One subsystem of SRR9206081.asm1 (Gibbons-Lab/2021_microbiome_course_data), a genome-scale metabolic model of an organism or community that the file does not name: 5 reactions and 1 gene.
The model file names no subsystems; reactions are grouped by the subsystem or pathway that their identifiers have in BiGG, VMH, KEGG or MetaCyc, so a group may be only a fragment of its pathway.

reaction | equation | compartment | EC | gene rule | PMID
4 hydroxyphenylacetate 3 monooxygenase FADH2 | 4-Hydroxyphenylacetate + Flavin adenine dinucleotide reduced + O2 → 3-4-Dihydroxyphenylacetate + Flavin adenine dinucleotide oxidized + H2O | cytosol | 1.14.14.9 | - | -
3 4 dihydroxyphenylacetate 2 3 dioxygenase | 3-4-Dihydroxyphenylacetate + O2 → 2-Hydroxy-5-carboxymethylmuconate-Semialdehyde + H+ | cytosol | 1.13.11.15 | - | -
4 carboxy 2 hydroxymuconate 6 semialdehyde dehydrogenase | 2-Hydroxy-5-carboxymethylmuconate-Semialdehyde + H2O + Nicotinamide adenine dinucleotide → 5-Carboxymethyl-2-hydroxymuconate + 2 H+ + Nicotinamide adenine dinucleotide - reduced | cytosol | 1.1.1.312, 1.2.1.60 | - | -
5 carboxymethyl 2 hydroxymuconate delta isomerase | 5-Carboxymethyl-2-hydroxymuconate → 5-Carboxy-2-oxohept-3-enedioate | cytosol | 5.3.3.10 | - | -
5 carboxy 2 oxohept 3 enedioate decarboxylation | 5-Carboxy-2-oxohept-3-enedioate + H+ → 2-Hydroxyhepta-2-4-dienedioate + CO2 | cytosol | - | k141_44_102 | -

Subsystem: 4 hydroxyphenylacetate catabolism